One subsystem of mbry_add_from_modelseed (xinlia/BuildGEM), a genome-scale metabolic model of Methylocystis bryophila: 63 reactions.
The model file names no subsystems; reactions are grouped by the subsystem or pathway that their identifiers have in BiGG, VMH, KEGG or MetaCyc, so a group may be only a fragment of its pathway.

reaction | equation | compartment | EC | gene rule | PMID
2'-Deoxyguanosine 5'-diphosphate:oxidized-thioredoxin 2'-oxidoreductase | GDP + trdrd => dGDP + trdox + H2O | cytosol | 1.17.4.1 | - | -
ATP:(d)GMP phosphotransferase | dGMP + ATP + H+ <=> ADP + dGDP | cytosol | 2.7.4.12, 2.7.4.8 | - | -
ATP:dGDP phosphotransferase | ATP + dGDP <=> dGTP + ADP | cytosol | 2.7.4.6 | - | -
dGTP triphosphohydrolase | H2O + dGTP => Triphosphate + H+ + Deoxyguanosine | cytosol | 3.1.5.1 | - | -
2'-Deoxyguanosine 5'-monophosphate phosphohydrolase | H2O + dGMP <=> Deoxyguanosine + Phosphate | cytosol | 3.1.3.5 | - | -
5-Phospho-D-ribosylamine:glycine ligase (ADP-forming) | Glycine + ATP + 5-Phosphoribosylamine => GAR + ADP + Phosphate + H+ | cytosol | 6.3.4.13 | - | -
10-Formyltetrahydrofolate:5'-phosphoribosylglycinamide formyltransferase | 10-Formyltetrahydrofolate + GAR => Tetrahydrofolate + N-Formyl-GAR + H+ | cytosol | 2.1.2.2 | - | -
5'-Phosphoribosylformylglycinamide:L-glutamine amido-ligase (ADP-forming) | H2O + ATP + L-Glutamine + N-Formyl-GAR => ADP + Phosphate + L-Glutamate + H+ + 5'-Phosphoribosylformylglycinamidine | cytosol | 6.3.5.3 | - | -
5-phosphoribosylamine:diphosphate phospho-alpha-D-ribosyltransferase (glutamate-amidating) | 5-Phosphoribosylamine + PPi + L-Glutamate + H+ => H2O + L-Glutamine + PRPP | cytosol | 2.4.2.14 | - | -
Xanthosine-5'-phosphate:L-glutamine amido-ligase (AMP-forming) | H2O + ATP + L-Glutamine + XMP => PPi + AMP + L-Glutamate + 3 H+ + GMP | cytosol | 6.3.5.2 | - | -
Guanosine 5'-monophosphate phosphohydrolase | H2O + GMP => Guanosine + Phosphate | cytosol | 3.1.3.5 | - | -
guanosine:phosphate alpha-D-ribosyltransferase | Phosphate + Guanosine <=> Guanine + Ribose 1-phosphate | cytosol | 2.4.2.1, 2.4.2.15 | - | -
Guanine aminohydrolase | H2O + H+ + Guanine => NH3 + XAN | cytosol | 3.5.4.3 | - | -
Adenosine:phosphate alpha-D-ribosyltransferase | Phosphate + Adenosine <=> Adenine + Ribose 1-phosphate | cytosol | 2.4.2.1 | - | -
AMP:diphosphate phospho-D-ribosyltransferase | PPi + AMP + H+ <=> Adenine + PRPP | cytosol | 2.4.2.7, 2.4.2.8 | - | -
1-(5'-Phosphoribosyl)-5-amino-4-imidazolecarboxamide:pyrophosphate phosphoribosyltransferase | PPi + H+ + AICAR <=> 5-Amino-4-imidazolecarboxyamide + PRPP | cytosol | 2.4.2.7 | - | -
Adenine aminohydrolase | H2O + H+ + Adenine => HYXN + NH3 | cytosol | 3.5.4.2 | - | -
inosine:phosphate alpha-D-ribosyltransferase | Phosphate + Inosine <=> HYXN + Ribose 1-phosphate | cytosol | 2.4.2.1, 2.4.2.15 | - | -
GMP:diphosphate 5-phospho-alpha-D-ribosyltransferase | PPi + H+ + GMP => Guanine + PRPP | cytosol | 2.4.2.22, 2.4.2.7, 2.4.2.8 | - | -
ATP:GMP phosphotransferase | ATP + H+ + GMP <=> ADP + GDP | cytosol | 2.7.4.8 | - | -
2-(Formamido)-N1-(5-phosphoribosyl)acetamidine cyclo-ligase (ADP-forming) | 5'-Phosphoribosylformylglycinamidine + ATP => AIR + ADP + Phosphate + H+ | cytosol | 6.3.3.1 | - | -
5-amino-1-(5-phospho-D-ribosyl)imidazole:carbon-dioxide ligase (ADP-forming) | ATP + H2CO3 + AIR => 5-phosphoribosyl-5-carboxyaminoimidazole + ADP + Phosphate + 2 H+ | cytosol | 6.3.4.18 | - | -
5-carboxyamino-1-(5-phospho-D-ribosyl)imidazole carboxymutase | H+ + 5-phosphoribosyl-5-carboxyaminoimidazole <=> 5'-Phosphoribosyl-4-carboxy-5-aminoimidazole | cytosol | 5.4.99.18 | - | -
1-(5-Phosphoribosyl)-5-amino-4-carboxyimidazole:L-aspartate ligase (ADP-forming) | 5'-Phosphoribosyl-4-carboxy-5-aminoimidazole + ATP + L-Aspartate <=> ADP + Phosphate + 2 H+ + SAICAR | cytosol | 6.3.2.6 | - | -
1-(5'-Phosphoribosyl)-5-amino-4-(N-succinocarboxamide)-imidazole AMP-lyase | SAICAR <=> Fumarate + AICAR | cytosol | 4.3.2.2 | - | -
10-Formyltetrahydrofolate:5'-phosphoribosyl-5-amino-4-imidazolecarboxamide formyltransferase | AICAR + 10-Formyltetrahydrofolate => FAICAR + Tetrahydrofolate | cytosol | 2.1.2.3 | - | -
IMP 1,2-hydrolase (decyclizing) | IMP + H2O <=> FAICAR | cytosol | 2.1.2.3, 3.5.4.10 | - | -
ATP diphosphate-lyase (cyclizing; 3',5'-cyclic-AMP-forming) | ATP <=> cAMP + PPi + H+ | cytosol | 4.6.1.1 | - | -
Adenosine 3',5'-phosphate 5'-nucleotidohydrolase | H2O + cAMP <=> AMP + H+ | cytosol | 3.1.4.17, 3.1.4.53 | - | -
2'-Deoxyadenosine 5'-diphosphate:oxidized-thioredoxin 2'-oxidoreductase | ADP + trdrd => dADP + H2O + trdox | cytosol | 1.17.4.1 | - | -
ATP:dAMP phosphotransferase | ATP + H+ + dAMP <=> ADP + dADP | cytosol | 2.7.4.11, 2.7.4.3 | - | -
ATP:dADP phosphotransferase | ATP + dADP <=> dATP + ADP | cytosol | 2.7.4.6 | - | -
ATP:AMP phosphotransferase | ATP + AMP + H+ <=> 2 ADP | cytosol | 2.7.4.3 | - | -
Adenosine 5'-monophosphate phosphohydrolase | H2O + AMP => Adenosine + Phosphate | cytosol | 3.1.3.5 | - | -
Adenosine aminohydrolase | H2O + H+ + Adenosine => NH3 + Inosine | cytosol | 3.5.4.4 | - | -
2'-Deoxyadenosine 5'-monophosphate phosphohydrolase | dAMP + H2O <=> Deoxyadenosine + Phosphate | cytosol | 3.1.3.5 | - | -
ATP:IDP phosphotransferase | IDP + ATP <=> ITP + ADP | cytosol | 2.7.4.6 | - | -
Inosine 5'-triphosphate pyrophosphohydrolase | H2O + ITP => PPi + 2 H+ + IMP | cytosol | 3.6.1.-, 3.6.1.19, 3.6.1.8 | - | -
IMP:L-aspartate ligase (GDP-forming) | GTP + L-Aspartate + IMP => Phosphate + GDP + 2 H+ + Adenylosuccinate | cytosol | 6.3.4.4 | - | -
N6-(1,2-dicarboxyethyl)AMP AMP-lyase (fumarate-forming) | Adenylosuccinate => AMP + Fumarate | cytosol | 4.3.2.2 | - | -
Inosine 5'-monophosphate phosphohydrolase | H2O + IMP => Inosine + Phosphate | cytosol | 3.1.3.5, 3.1.3.99 | - | -
IMP:NAD+ oxidoreductase | H2O + NAD + IMP => XMP + NADH + H+ | cytosol | 1.1.1.205 | - | -
Xanthosine-5'-phosphate:ammonia ligase (AMP-forming) | ATP + NH3 + XMP => GMP + PPi + AMP + 3 H+ | cytosol | 6.3.4.1, 6.3.5.2 | - | -
XMP:pyrophosphate phosphoribosyltransferase | PPi + H+ + XMP => XAN + PRPP | cytosol | 2.4.2.22, 2.4.2.8 | - | -
Xanthosine 5'-phosphate phosphohydrolase | H2O + XMP => Xanthosine + Phosphate | cytosol | 3.1.3.5 | - | -
IMP:diphosphate phospho-D-ribosyltransferase | PPi + H+ + IMP => PRPP + HYXN | cytosol | 2.4.2.8 | - | -
ATP:GTP 3'-diphosphotransferase | ATP + GTP => AMP + 2 H+ + Guanosine 5'-triphosphate,3'-diphosphate | cytosol | 2.7.6.5 | - | -
Guanosine 3'-diphosphate 5'-triphosphate 5'-phosphohydrolase | Guanosine 5'-triphosphate,3'-diphosphate + H2O <=> Phosphate + H+ + Guanosine 3',5'-bis(diphosphate) | cytosol | 3.6.1.11, 3.6.1.40 | - | -
guanosine-3',5'-bis(diphosphate) 3'-diphosphohydrolase | Guanosine 3',5'-bis(diphosphate) + H2O <=> PPi + GDP | cytosol | 3.1.7.2 | - | -
ATP:sulfate adenylyltransferase | Sulfate + ATP => APS + PPi | cytosol | 2.7.7.4 | - | -
ATP:adenylylsulfate 3'-phosphotransferase | ATP + APS => 3-phosphoadenylylsulfate + ADP + H+ | cytosol | 2.7.1.25 | - | -
XTP pyrophosphohydrolase | XTP + H2O => PPi + 2 H+ + XMP | cytosol | 3.6.1.-, 3.6.1.19, 3.6.1.66 | - | -
2',3'-Cyclic GMP 3'-nucleotidohydrolase | 2',3'-Cyclic GMP + H2O => H+ + Gp | cytosol | 3.1.4.16 | - | -
Guanosine 3'-phosphate phosphohydrolase | Gp + H2O => Phosphate + Guanosine | cytosol | 3.1.3.6 | - | -
2',3'-Cyclic AMP 3'-nucleotidohydrolase | 2',3'-Cyclic AMP + H2O => H+ + 3'-AMP | cytosol | 3.1.4.16 | - | -
adenosine 3'-phosphate phosphohydrolase | 3'-AMP + H2O => Phosphate + Adenosine | cytosol | 3.1.3.6 | - | -
ATP:dIDP phosphotransferase | dIDP + ATP <=> dITP + ADP | cytosol | 2.7.4.6 | - | -
2'-Deoxyinosine-5'-triphosphate pyrophosphohydrolase | H2O + dITP => dIMP + PPi + 2 H+ | cytosol | 3.6.1.-, 3.6.1.19 | - | -
GTP diphosphate-lyase (cyclizing; 3',5'-cyclic-GMP-forming) | GTP => cGMP + PPi + H+ | cytosol | 4.6.1.1, 4.6.1.2 | - | -
ATP diphosphohydrolase (diphosphate-forming) | H2O + ATP => PPi + AMP + 2 H+ | cytosol | 3.6.1.8 | - | -
GTP diphosphohydrolase (diphosphate-forming) | H2O + GTP => PPi + 2 H+ + GMP | cytosol | 3.6.1.19, 3.6.1.8 | - | -
ATP:GDP phosphotransferase | ATP + GDP <=> ADP + GTP | cytosol | 2.7.4.6 | - | -
ATP:nucleoside-diphosphate phosphotransferase | NDP + ATP <=> NTP + ADP | cytosol | 2.7.4.6 | - | -

Subsystem: Purine metabolism